One carbon pool by folate in Enorma massiliensis
Subsystem of 1472761.0 (lanl/friendlyNets), a genome-scale metabolic model of Enorma massiliensis. It holds 9 reactions and 6 genes.
The model file names no subsystems; reactions are grouped by the subsystem or pathway that their identifiers have in BiGG, VMH, KEGG or MetaCyc, so a group may be only a fragment of its pathway.

1. 5-methyltetrahydrofolate:NADP+ oxidoreductase, EC 1.5.1.20
   NADP + 5-Methyltetrahydrofolate <-> NADPH + 5-10-Methylenetetrahydrofolate + H+  (cytosol)
   Genes: WP_087185896.1

2. 5,10-methylenetetrahydrofolate:NADP+ oxidoreductase, EC 1.5.1.5
   NADP + 5-10-Methylenetetrahydrofolate <-> 5-10-Methenyltetrahydrofolate + NADPH  (cytosol)
   Genes: WP_087185651.1

3. 5,10-Methenyltetrahydrofolate 5-hydrolase(decyclizing), EC 3.5.4.9
   H2O + 5-10-Methenyltetrahydrofolate <-> H+ + 10-Formyltetrahydrofolate  (cytosol)
   Genes: WP_087185651.1

4. rxn03005, EC 2.1.2.2
   N-Formyl-GAR + 2 H+ + Tetrahydrofolate <-> GAR + H2O + 5-10-Methenyltetrahydrofolate  (cytosol)
   Genes: WP_239402205.1

5. S-Aminomethyldihydrolipoylprotein:(6S)-tetrahydrofolate aminomethyltransferase (ammonia-forming), EC 2.1.2.10
   H2O + 5-10-Methenyltetrahydrofolate <-> H+ + 5-Formyltetrahydrofolate  (cytosol)
   Genes: WP_087186417.1

6. 5-Formyltetrahydrofolate cyclo-ligase (ADP-forming), EC 6.3.3.2
   5-Formyltetrahydrofolate + ATP -> ADP + Phosphate + 5-10-Methenyltetrahydrofolate  (cytosol)
   Genes: WP_087185649.1

7. Dihydrofolate:NADP+ oxidoreductase, EC 1.5.1.3
   Folate + NADPH + H+ -> NADP + Dihydrofolate  (cytosol)

8. 5,6,7,8-Tetrahydrofolate:NADP+ oxidoreductase, EC 1.5.1.3
   NADPH + H+ + Dihydrofolate -> NADP + Tetrahydrofolate  (cytosol)

9. Formate:tetrahydrofolate ligase (ADP-forming), EC 6.3.4.3
   ATP + Formate + Tetrahydrofolate -> ADP + Phosphate + 10-Formyltetrahydrofolate  (cytosol)
   Genes: WP_087185652.1

Genes: WP_087185896.1, WP_087185651.1, WP_087185649.1, WP_087185652.1, WP_239402205.1, WP_087186417.1